tRNA processing in an organism or community that the file does not name
Subsystem of output_orthofinder_from_HS (PaulineGHG/aucomana), a genome-scale metabolic model of an organism or community that the file does not name. It holds 10 reactions and 5 genes.

reaction | equation | compartment | EC | gene rule | PMID
3.1.26.5-RXN: ribonuclease P protein component | a tRNA precursor with a 5' extension and a short 3' extension + H2O → a tRNA precursor with a short 3' extension + a tRNA fragment | cytosol | - | ECIAI1_3883 | -
RXN0-6482: ribonuclease PH | a tRNA precursor with a short 3' extension + phosphate → an uncharged tRNA + a ribonucleoside diphosphate | cytosol | - | ECIAI1_3814 | -
RXN0-6484: ribonuclease D | a tRNA precursor with a short 3' extension → an uncharged tRNA + a nucleoside 5'-monophosphate | cytosol | - | ECIAI1_1873 | -
RXN0-4222: exoribonuclease II | a tRNA precursor with a 5' extension and a long 3' trailer + H2O → a tRNA precursor with a 5' extension + a ribonucleoside 5'-monophosphate | cytosol | - | ECIAI1_1311 | -
RXN0-6480: ribonuclease P protein component | a tRNA precursor with a 5' extension + H2O → an uncharged tRNA + a tRNA fragment | cytosol | - | ECIAI1_3883 | -
RXN0-6478: ribonuclease E | a polycistronic tRNA precursor + H2O → a tRNA precursor with a 5' extension and a long 3' trailer + a polycistronic tRNA precursor | cytosol | - | ECIAI1_1120 | -
RXN0-6485: ribonuclease E | a polycistronic tRNA precursor + H2O → a tRNA precursor with a 5' extension and a short 3' extension + a polycistronic tRNA precursor | cytosol | - | ECIAI1_1120 | -
RXN0-6481: ribonuclease PH | a tRNA precursor with a 5' extension and a short 3' extension + phosphate → a tRNA precursor with a 5' extension + a ribonucleoside diphosphate | cytosol | - | ECIAI1_3814 | -
RXN0-6483: ribonuclease D | a tRNA precursor with a 5' extension and a short 3' extension → a tRNA precursor with a 5' extension + a ribonucleoside 5'-monophosphate | cytosol | - | ECIAI1_1873 | -
RXN0-6479: exoribonuclease II | a tRNA precursor with a 5' extension and a long 3' trailer + H2O → a tRNA precursor with a 5' extension and a short 3' extension + a nucleoside 5'-monophosphate | cytosol | - | ECIAI1_1311 | -

Genes: ECIAI1_3883, ECIAI1_1311, ECIAI1_1120, ECIAI1_3814, ECIAI1_1873